KBase model GCF_000730245.1: Glycine, serine and threonine metabolism
Organism: endosymbiont of Acanthamoeba sp. UWC8
13 reactions and 4 genes.
The model file names no subsystems; reactions are grouped by the subsystem or pathway that their identifiers have in BiGG, VMH, KEGG or MetaCyc, so a group may be only a fragment of its pathway.

1. ATP:L-aspartate 4-phosphotransferase, EC 2.7.2.4
   ATP + L-Aspartate ⇌ ADP + 4-Phospho-L-aspartate  (cytosol)
   Genes: I862_RS05615

2. L-Aspartate-4-semialdehyde:NADP+ oxidoreductase (phosphorylating), EC 1.2.1.11
   NADPH + H+ + 4-Phospho-L-aspartate → NADP + Phosphate + L-Aspartate4-semialdehyde  (cytosol)
   Genes: I862_RS03395

3. L-2,4-diaminobutyrate:2-oxoglutarate 4-aminotransferase, EC 2.6.1.-, 2.6.1.76
   L-Glutamate + L-Aspartate4-semialdehyde → 2-Oxoglutarate + L-2,4-Diaminobutyrate  (cytosol)

4. L-2,4-diaminobutanoate carboxy-lyase, EC 4.1.1.86
   H+ + L-2,4-Diaminobutyrate → CO2 + 1,3-Propanediamine  (cytosol)

5. L-Homoserine:NAD+ oxidoreductase, EC 1.1.1.3
   NADH + H+ + L-Aspartate4-semialdehyde → NAD + L-Homoserine  (cytosol)

6. ATP:L-homoserine O-phosphotransferase, EC 2.7.1.39
   ATP + L-Homoserine → ADP + H+ + O-Phospho-L-homoserine  (cytosol)

7. O-phospho-L-homoserine phosphate-lyase (adding water;L-threonine-forming), EC 4.2.3.1, 4.2.99.2
   H2O + O-Phospho-L-homoserine → Phosphate + L-Threonine  (cytosol)

8. 5,10-Methylenetetrahydrofolate:glycine hydroxymethyltransferase, EC 2.1.2.1
   H2O + Glycine + 5-10-Methylenetetrahydrofolate ⇌ L-Serine + Tetrahydrofolate  (cytosol)
   Genes: I862_RS05985

9. L-serine hydro-lyase [adding 1-C-(indol-3-yl)glycerol 3-phosphate; L-tryptophan and glyceraldehyde-3-phosphate-forming], EC 4.2.1.20
   L-Serine + Indoleglycerol phosphate → H2O + L-Tryptophan + Glyceraldehyde3-phosphate  (cytosol)

10. Succinyl-CoA:glycine C-succinyl-transferase(decarboxylating), EC 2.3.1.37
   Glycine + H+ + Succinyl-CoA → CoA + CO2 + 5-Aminolevulinate  (cytosol)
   Genes: I862_RS01810

11. 3-Phospho-D-glycerate:NAD+ 2-oxidoreductase, EC 1.1.1.95
   NAD + 3-Phosphoglycerate → NADH + H+ + 3-Phosphonooxypyruvate  (cytosol)

12. 3-Phosphoserine:2-oxoglutarate aminotransferase, EC 2.6.1.52
   L-Glutamate + 3-Phosphonooxypyruvate → 2-Oxoglutarate + phosphoserine  (cytosol)

13. O-phospho-L-serine phosphohydrolase, EC 3.1.3.3
   H2O + phosphoserine → Phosphate + L-Serine  (cytosol)

Genes: I862_RS05615, I862_RS05985, I862_RS03395, I862_RS01810